One subsystem of output_orthofinder_from_HS (PaulineGHG/aucomana), a genome-scale metabolic model of an organism or community that the file does not name: 4 reactions and 4 genes.

1. aconitate hydratase 2
   (2R,3S)-2-methylisocitrate <-> cis-2-methylaconitate + H2O  (cytosol)
   Genes: LF82_0019

2. methylisocitrate lyase
   (2R,3S)-2-methylisocitrate <-> succinate + pyruvate  (cytosol)
   Genes: LF82_1739

3. propionate--CoA ligase
   CoA + propanoate + ATP -> propanoyl-CoA + diphosphate + AMP  (cytosol)
   Genes: LF82_1742

4. 2-methylcitrate synthase
   propanoyl-CoA + H2O + oxaloacetate <-> (2S,3S)-2-methylcitrate + CoA + H+  (cytosol)
   Genes: LF82_1740

Genes: LF82_1740, LF82_0019, LF82_1739, LF82_1742

Subsystem: 2-methylcitrate cycle II